Glycine, serine, alanine, and threonine metabolism in an organism or community that the file does not name
Subsystem of iVS941_fixed (DanniD3/REI601M_lokaverkefni), a genome-scale metabolic model of an organism or community that the file does not name. It holds 3 reactions.
The model file names no subsystems; reactions are grouped by the subsystem or pathway that their identifiers have in BiGG, VMH, KEGG or MetaCyc, so a group may be only a fragment of its pathway.

1. aspartate kinase, irreversible
   asp-L + ATP C10H12N5O13P3 -> 4-Phospho-L-aspartate + ADP C10H12N5O10P2  (cytoplasm)

2. glycine hydroxymethyltransferase
   5,6,7,8-Tetrahydrofolate + ser-L -> H2O + 5,10-Methylenetetrahydrofolate + Glycine  (cytoplasm)

3. Threonine Aldolase
   thr-L <-> Acetaldehyde + Glycine  (cytoplasm)